# Cardiolipin Biosynthesis CL(10:0/a-13:0/i-15:0/17:0) (SMP0179476, PW181168)

Organism: Homo sapiens
Category: Metabolite Pathway / Metabolic

## Reactions among these elements
1. Dihydroxyacetone phosphate + NADH => Glycerol 3-phosphate + NAD; catalysed by Glycerol-3-phosphate dehydrogenase [NAD(+)], cytoplasmic (GPD1)
2. Decanoyl-CoA + Glycerol 3-phosphate => Coenzyme A + LysoPA(10:0/0:0); catalysed by Glycerol-3-phosphate acyltransferase (GPAM), glycerol-3-phosphate acyltransferase
3. LysoPA(10:0/0:0) + Anteisotridecanoyl-CoA => Coenzyme A + PA(10:0/a-13:0); catalysed by 1-Acyl-sn-glycerol-3-phosphate acyltransferase epsilon

## Proteins
Glycerol-3-phosphate dehydrogenase [NAD(+)], cytoplasmic (GPD1, P21695); 1-Acyl-sn-glycerol-3-phosphate acyltransferase epsilon (AGPAT5, Q9NUQ2); Phosphatidate cytidylyltransferase 2 (CDS2, O95674); CDP-diacylglycerol--glycerol-3-phosphate 3-phosphatidyltransferase, mitochondrial (PGS1, Q32NB8); Phosphatidylglycerophosphatase and protein-tyrosine phosphatase 1 (PTPMT1, Q8WUK0); Cardiolipin synthase (CRLS1, Q9UJA2); Glycerol-3-phosphate acyltransferase

## Genes in the diagram
GPAM

## Metabolites
Anteisotridecanoyl-CoA; Coenzyme A; Cytidine monophosphate; Cytidine triphosphate; Decanoyl-CoA; Dihydroxyacetone phosphate; Glycerol 3-phosphate; Hydrogen Ion; LysoPA(10:0/0:0); NAD; NADH; PA(10:0/a-13:0); PG(16:0/16:0); Phosphate; Pyrophosphate; Water

## Description
Cardiolipin (CL) is an important component of the inner mitochondrial membrane where it constitutes about 20% of the total lipid composition. It is essential for the optimal function of numerous enzymes that are involved in mitochondrial energy metabolism (Wikipedia). Cardiolipin biosynthesis occurs mainly in the mitochondria, but there also exists an alternative synthesis route for CDP-diacylglycerol that takes place in the endoplasmic reticulum. This second route may supplement this pathway. All membrane-localized enzymes are coloured dark green in the image. First, dihydroxyacetone phosphate (or glycerone phosphate) from glycolysis is used by the cytosolic enzyme glycerol-3-phosphate dehydrogenase [NAD(+)] to synthesize sn-glycerol 3-phosphate. Second, the mitochondrial outer membrane enzyme glycerol-3-phosphate acyltransferase esterifies an acyl-group to the sn-1 position of sn-glycerol 3-phosphate to form 1-acyl-sn-glycerol 3-phosphate (lysophosphatidic acid or LPA). Third, the enzyme 1-acyl-sn-glycerol-3-phosphate acyltransferase converts LPA into phosphatidic acid (PA or 1,2-diacyl-sn-glycerol 3-phosphate) by esterifying an acyl-group to the sn-2 position of the glycerol backbone. PA is then transferred to the inner mitochondrial membrane to continue cardiolipin synthesis. Fourth, magnesium-dependent phosphatidate cytidylyltransferase catalyzes the conversion of PA into CDP-diacylglycerol. Fifth, CDP-diacylglycerol--glycerol-3-phosphate 3-phosphatidyltransferase synthesizes phosphatidylglycerophosphate (PGP). Sixth, phosphatidylglycerophosphatase and protein-tyrosine phosphatase dephosphorylates PGP to form phosphatidylglycerol (PG). Last, cardiolipin synthase catalyzes the synthesis of cardiolipin by transferring a phosphatidyl group from a second CDP-diacylglycerol to PG. It requires a divalent metal cation cofactor.

## References
PMID 16678169, PMID 21173190, PMID 22409430, PMID 16460752, PMID 24549054, PMID 7772607, PMID 14702039, PMID 17974005